Glycerophospholipid metabolism in Fusobacterium periodonticum 2 1 31
Subsystem of EMBL GEMs Fusobacterium periodonticum 2 1 31, a genome-scale metabolic model of Fusobacterium periodonticum 2 1 31. It holds 121 reactions and 13 genes.
The model file names no subsystems; reactions are grouped by the subsystem or pathway that their identifiers have in BiGG, VMH, KEGG or MetaCyc, so a group may be only a fragment of its pathway.

1. Acyl-(acyl carrier protein):phosphate acyltransferase (C12:0)
   Dodecanoyl-ACP (n-C12:0ACP) + H+ + Phosphate -> Acyl carrier protein + Dodecanoly-phosphate (n-C12:0)  (cytosol)
   Genes: WP_008793770.1

2. Acyl-phosphate:glycerol-3-phosphate acyltransferase (C12:0)
   Dodecanoly-phosphate (n-C12:0) + Glycerol 3-phosphate -> 1-dodecanoyl-sn-glycerol 3-phosphate + H+ + Phosphate  (cytosol)
   Genes: WP_008794453.1

3. 1-tetradecanoyl-sn-glycerol 3-phosphate O-acyltransferase (n-C12:0), EC 2.3.1.51
   1-dodecanoyl-sn-glycerol 3-phosphate + Dodecanoyl-ACP (n-C12:0ACP) -> Acyl carrier protein + 1,2-didodecanoyl-sn-glycerol 3-phosphate  (cytosol)

4. CDP-diacylglycerol synthetase (n-C12:0), EC 2.7.7.41
   CTP + H+ + 1,2-didodecanoyl-sn-glycerol 3-phosphate -> CDP-1,2-didodecanoylglycerol + Diphosphate  (cytosol)
   Genes: WP_005968023.1 or WP_008794429.1

5. Phosphatidylglycerol synthase (n-C12:0), EC 2.7.8.5
   CDP-1,2-didodecanoylglycerol + Glycerol 3-phosphate -> CMP + H+ + Phosphatidylglycerophosphate (didodecanoyl, n-C12:0)  (cytosol)
   Genes: WP_008794486.1

6. Phosphatidylglycerol phosphate phosphatase (n-C14:0), EC 3.1.3.27
   H2O + Phosphatidylglycerophosphate (didodecanoyl, n-C12:0) -> Phosphatidylglycerol (didodecanoyl, n-C12:0) + Phosphate  (cytosol)
   Genes: WP_005965499.1

7. Phosphatidylserine syntase (n-C12:0), EC 2.7.8.8
   CDP-1,2-didodecanoylglycerol + L-Serine -> CMP + H+ + Phosphatidylserine (didodecanoyl, n-C12:0)  (cytosol)
   Genes: WP_008794248.1

8. Phosphatidylserine decarboxylase (n-C12:0), EC 4.1.1.65
   H+ + Phosphatidylserine (didodecanoyl, n-C12:0) -> CO2 + Phosphatidylethanolamine (didodecanoyl, n-C12:0)  (cytosol)
   Genes: WP_008794264.1

9. Acyl-(acyl carrier protein):phosphate acyltransferase (C14:0)
   H+ + Myristoyl-ACP (n-C14:0ACP) + Phosphate -> Acyl carrier protein + Tetradecanoyl-phosphate (n-C14:0)  (cytosol)
   Genes: WP_008793770.1

10. Acyl-phosphate:glycerol-3-phosphate acyltransferase (C14:0)
   Glycerol 3-phosphate + Tetradecanoyl-phosphate (n-C14:0) -> 1-tetradecanoyl-sn-glycerol 3-phosphate + H+ + Phosphate  (cytosol)
   Genes: WP_008794453.1

11. 1-tetradecanoyl-sn-glycerol 3-phosphate O-acyltransferase (n-C14:0), EC 2.3.1.51
   1-tetradecanoyl-sn-glycerol 3-phosphate + Myristoyl-ACP (n-C14:0ACP) -> Acyl carrier protein + 1,2-ditetradecanoyl-sn-glycerol 3-phosphate  (cytosol)

12. CDP-diacylglycerol synthetase (n-C14:0), EC 2.7.7.41
   CTP + H+ + 1,2-ditetradecanoyl-sn-glycerol 3-phosphate -> CDP-1,2-ditetradecanoylglycerol + Diphosphate  (cytosol)
   Genes: WP_005968023.1 or WP_008794429.1

13. Phosphatidylglycerol synthase (n-C14:0)
   CDP-1,2-ditetradecanoylglycerol + Glycerol 3-phosphate -> CMP + H+ + Phosphatidylglycerophosphate (ditetradecanoyl, n-C14:0)  (cytosol)
   Genes: WP_008794486.1

14. Phosphatidylglycerol phosphate phosphatase (n-C14:0)
   H2O + Phosphatidylglycerophosphate (ditetradecanoyl, n-C14:0) -> Phosphatidylglycerol (ditetradecanoyl, n-C14:0) + Phosphate  (cytosol)
   Genes: WP_005965499.1

15. Phosphatidylserine syntase (n-C14:0)
   CDP-1,2-ditetradecanoylglycerol + L-Serine -> CMP + H+ + Phosphatidylserine (ditetradecanoyl, n-C14:0)  (cytosol)
   Genes: WP_008794248.1

16. Phosphatidylserine decarboxylase (n-C14:0)
   H+ + Phosphatidylserine (ditetradecanoyl, n-C14:0) -> CO2 + Phosphatidylethanolamine (ditetradecanoyl, n-C14:0)  (cytosol)
   Genes: WP_008794264.1

17. Acyl-(acyl carrier protein):phosphate acyltransferase (C14:1)
   H+ + Phosphate + Cis-tetradec-7-enoyl-[acyl-carrier protein] (n-C14:1) -> Acyl carrier protein + Tetradecanoyl-phosphate (n-C14:1)  (cytosol)
   Genes: WP_008793770.1

18. Acyl-phosphate:glycerol-3-phosphate acyltransferase (C14:1)
   Glycerol 3-phosphate + Tetradecanoyl-phosphate (n-C14:1) -> 1-tetradec-7-enoyl-sn-glycerol 3-phosphate + H+ + Phosphate  (cytosol)
   Genes: WP_008794453.1

19. 1-tetradec-7-enoyl-sn-glycerol 3-phosphate O-acyltransferase (n-C14:1), EC 2.3.1.51
   1-tetradec-7-enoyl-sn-glycerol 3-phosphate + Cis-tetradec-7-enoyl-[acyl-carrier protein] (n-C14:1) -> Acyl carrier protein + 1,2-ditetradec-7-enoyl-sn-glycerol 3-phosphate  (cytosol)

20. CDP-diacylglycerol synthetase (n-C14:1), EC 2.7.7.41
   CTP + H+ + 1,2-ditetradec-7-enoyl-sn-glycerol 3-phosphate -> CDP-1,2-ditetradec-7-enoylglycerol + Diphosphate  (cytosol)
   Genes: WP_005968023.1

21. Phosphatidylglycerol synthase (n-C14:1)
   CDP-1,2-ditetradec-7-enoylglycerol + Glycerol 3-phosphate -> CMP + H+ + Phosphatidylglycerophosphate (ditetradec-7-enoyl, n-C14:1)  (cytosol)

22. Phosphatidylglycerol phosphate phosphatase (n-C14:1)
   H2O + Phosphatidylglycerophosphate (ditetradec-7-enoyl, n-C14:1) -> Phosphatidylglycerol (ditetradec-7-enoyl, n-C14:1) + Phosphate  (cytosol)
   Genes: WP_005965499.1

23. Acyl-(acyl carrier protein):phosphate acyltransferase (C16:0)
   H+ + Palmitoyl-ACP (n-C16:0ACP) + Phosphate -> Acyl carrier protein + Hexadecanoyl-phosphate (n-C16:0)  (cytosol)
   Genes: WP_008793770.1

24. Acyl-phosphate:glycerol-3-phosphate acyltransferase (C16:0)
   Glycerol 3-phosphate + Hexadecanoyl-phosphate (n-C16:0) -> 1-hexadecanoyl-sn-glycerol 3-phosphate + H+ + Phosphate  (cytosol)
   Genes: WP_008794453.1

25. 1-hexadecanoyl-sn-glycerol 3-phosphate O-acyltransferase (n-C16:0), EC 2.3.1.51
   1-hexadecanoyl-sn-glycerol 3-phosphate + Palmitoyl-ACP (n-C16:0ACP) -> Acyl carrier protein + 1,2-dihexadecanoyl-sn-glycerol 3-phosphate  (cytosol)

26. CDP-diacylglycerol synthetase (n-C16:0), EC 2.7.7.41
   CTP + H+ + 1,2-dihexadecanoyl-sn-glycerol 3-phosphate -> CDP-1,2-dihexadecanoylglycerol + Diphosphate  (cytosol)
   Genes: WP_005968023.1 or WP_008794429.1

27. Phosphatidylglycerol synthase (n-C16:0), EC 2.7.8.5
   CDP-1,2-dihexadecanoylglycerol + Glycerol 3-phosphate -> CMP + H+ + Phosphatidylglycerophosphate (dihexadecanoyl, n-C16:0)  (cytosol)
   Genes: WP_008794486.1

28. Phosphatidylglycerol phosphate phosphatase (n-C16:0), EC 3.1.3.27
   H2O + Phosphatidylglycerophosphate (dihexadecanoyl, n-C16:0) -> Phosphatidylglycerol (dihexadecanoyl, n-C16:0) + Phosphate  (cytosol)
   Genes: WP_005965499.1

29. Phosphatidylserine syntase (n-C16:0), EC 2.7.8.8
   CDP-1,2-dihexadecanoylglycerol + L-Serine -> CMP + H+ + Phosphatidylserine (dihexadecanoyl, n-C16:0)  (cytosol)
   Genes: WP_008794248.1

30. Phosphatidylserine decarboxylase (n-C16:0), EC 4.1.1.65
   H+ + Phosphatidylserine (dihexadecanoyl, n-C16:0) -> CO2 + Phosphatidylethanolamine (dihexadecanoyl, n-C16:0)  (cytosol)
   Genes: WP_008794264.1

31. Acyl-(acyl carrier protein):phosphate acyltransferase (C16:1)
   H+ + Cis-hexadec-9-enoyl-[acyl-carrier protein] (n-C16:1) + Phosphate -> Acyl carrier protein + Hexadecanoyl-phosphate (n-C16:1)  (cytosol)
   Genes: WP_008793770.1

32. Acyl-phosphate:glycerol-3-phosphate acyltransferase (C16:1)
   Glycerol 3-phosphate + Hexadecanoyl-phosphate (n-C16:1) -> 1-hexadec-9-enoyl-sn-glycerol 3-phosphate + H+ + Phosphate  (cytosol)
   Genes: WP_008794453.1

33. 1-hexadec-7-enoyl-sn-glycerol 3-phosphate O-acyltransferase (n-C16:1), EC 2.3.1.51
   1-hexadec-9-enoyl-sn-glycerol 3-phosphate + Cis-hexadec-9-enoyl-[acyl-carrier protein] (n-C16:1) -> Acyl carrier protein + 1,2-dihexadec-9-enoyl-sn-glycerol 3-phosphate  (cytosol)

34. CDP-diacylglycerol synthetase (n-C16:1), EC 2.7.7.41
   CTP + H+ + 1,2-dihexadec-9-enoyl-sn-glycerol 3-phosphate -> CDP-1,2-dihexadec-9-enoylglycerol + Diphosphate  (cytosol)
   Genes: WP_005968023.1 or WP_008794429.1

35. Phosphatidylglycerol synthase (n-C16:1), EC 2.7.8.5
   CDP-1,2-dihexadec-9-enoylglycerol + Glycerol 3-phosphate -> CMP + H+ + Phosphatidylglycerophosphate (dihexadec-9-enoyl, n-C16:1)  (cytosol)
   Genes: WP_008794486.1

36. Phosphatidylserine syntase (n-C16:1), EC 2.7.8.8
   CDP-1,2-dihexadec-9-enoylglycerol + L-Serine -> CMP + H+ + Phosphatidylserine (dihexadec-9-enoyl, n-C16:1)  (cytosol)
   Genes: WP_008794248.1

37. Phosphatidylserine decarboxylase (n-C16:1), EC 4.1.1.65
   H+ + Phosphatidylserine (dihexadec-9-enoyl, n-C16:1) -> CO2 + Phosphatidylethanolamine (dihexadec-9enoyl, n-C16:1)  (cytosol)
   Genes: WP_008794264.1

38. Acyl-(acyl carrier protein):phosphate acyltransferase (C18:0)
   H+ + Octadecanoyl-ACP (n-C18:0ACP) + Phosphate -> Acyl carrier protein + Octadecanoyl-phosphate (n-C18:0)  (cytosol)
   Genes: WP_008793770.1

39. Acyl-phosphate:glycerol-3-phosphate acyltransferase (C18:0)
   Glycerol 3-phosphate + Octadecanoyl-phosphate (n-C18:0) -> 1-octadecanoyl-sn-glycerol 3-phosphate + H+ + Phosphate  (cytosol)
   Genes: WP_008794453.1

40. 1-octadecanoyl-sn-glycerol 3-phosphate O-acyltransferase (n-C18:0), EC 2.3.1.51
   1-octadecanoyl-sn-glycerol 3-phosphate + Octadecanoyl-ACP (n-C18:0ACP) -> Acyl carrier protein + 1,2-dioctadecanoyl-sn-glycerol 3-phosphate  (cytosol)

41. CDP-diacylglycerol synthetase (n-C18:0), EC 2.7.7.41
   CTP + H+ + 1,2-dioctadecanoyl-sn-glycerol 3-phosphate -> CDP-1,2-dioctadecanoylglycerol + Diphosphate  (cytosol)
   Genes: WP_005968023.1 or WP_008794429.1

42. Phosphatidylglycerol synthase (n-C18:0), EC 2.7.8.5
   CDP-1,2-dioctadecanoylglycerol + Glycerol 3-phosphate -> CMP + H+ + Phosphatidylglycerophosphate (dioctadecanoyl, n-C18:0)  (cytosol)
   Genes: WP_008794486.1

43. Phosphatidylserine syntase (n-C18:0), EC 2.7.8.8
   CDP-1,2-dioctadecanoylglycerol + L-Serine -> CMP + H+ + Phosphatidylserine (dioctadecanoyl, n-C18:0)  (cytosol)
   Genes: WP_008794248.1

44. Phosphatidylserine decarboxylase (n-C18:0), EC 4.1.1.65
   H+ + Phosphatidylserine (dioctadecanoyl, n-C18:0) -> CO2 + Phosphatidylethanolamine (dioctadecanoyl, n-C18:0)  (cytosol)
   Genes: WP_008794264.1

45. Acyl-(acyl carrier protein):phosphate acyltransferase (C18:1)
   H+ + Cis-octadec-11-enoyl-[acyl-carrier protein] (n-C18:1) + Phosphate -> Acyl carrier protein + Octadecanoyl-phosphate (n-C18:1)  (cytosol)
   Genes: WP_008793770.1

46. Acyl-phosphate:glycerol-3-phosphate acyltransferase (C18:1)
   Glycerol 3-phosphate + Octadecanoyl-phosphate (n-C18:1) -> 1-octadec-11-enoyl-sn-glycerol 3-phosphate + H+ + Phosphate  (cytosol)
   Genes: WP_008794453.1

47. 1-octadec-7-enoyl-sn-glycerol 3-phosphate O-acyltransferase (n-C18:1), EC 2.3.1.51
   1-octadec-11-enoyl-sn-glycerol 3-phosphate + Cis-octadec-11-enoyl-[acyl-carrier protein] (n-C18:1) -> Acyl carrier protein + 1,2-dioctadec-11-enoyl-sn-glycerol 3-phosphate  (cytosol)

48. CDP-diacylglycerol synthetase (n-C18:1), EC 2.7.7.41
   CTP + H+ + 1,2-dioctadec-11-enoyl-sn-glycerol 3-phosphate -> CDP-1,2-dioctadec-11-enoylglycerol + Diphosphate  (cytosol)
   Genes: WP_005968023.1 or WP_008794429.1

49. Phosphatidylglycerol synthase (n-C18:1), EC 2.7.8.5
   CDP-1,2-dioctadec-11-enoylglycerol + Glycerol 3-phosphate -> CMP + H+ + Phosphatidylglycerophosphate (dioctadec-11-enoyl, n-C18:1)  (cytosol)
   Genes: WP_008794486.1

50. Phosphatidylglycerol phosphate phosphatase (n-C18:1), EC 3.1.3.27
   H2O + Phosphatidylglycerophosphate (dioctadec-11-enoyl, n-C18:1) -> Phosphatidylglycerol (dioctadec-11-enoyl, n-C18:1) + Phosphate  (cytosol)
   Genes: WP_005965499.1

51. Phosphatidylserine syntase (n-C18:1), EC 2.7.8.8
   CDP-1,2-dioctadec-11-enoylglycerol + L-Serine -> CMP + H+ + Phosphatidylserine (dioctadec-11-enoyl, n-C18:1)  (cytosol)
   Genes: WP_008794248.1

52. Phosphatidylserine decarboxylase (n-C18:1), EC 4.1.1.65
   H+ + Phosphatidylserine (dioctadec-11-enoyl, n-C18:1) -> CO2 + Phosphatidylethanolamine (dioctadec-11-enoyl, n-C18:1)  (cytosol)
   Genes: WP_008794264.1

53. Lysophospholipase L2 (2-acylglycerophosphotidate, n-C14:0), EC 3.1.1.5
   2-tetradecanoyl-sn-glycerol 3-phosphate + H2O -> Glycerol 3-phosphate + 2 H+ + Tetradecanoate (n-C14:0)  (cytosol)

54. Glycerol-3-phosphate acyltransferase (C12:0), EC 2.3.1.15
   Dodecanoyl-ACP (n-C12:0ACP) + Glycerol 3-phosphate -> 1-dodecanoyl-sn-glycerol 3-phosphate + Acyl carrier protein  (cytosol)
   Genes: WP_008793770.1

55. Glycerol-3-phosphate acyltransferase (C14:0), EC 2.3.1.15
   Glycerol 3-phosphate + Myristoyl-ACP (n-C14:0ACP) -> 1-tetradecanoyl-sn-glycerol 3-phosphate + Acyl carrier protein  (cytosol)
   Genes: WP_008793770.1

56. Glycerol-3-phosphate acyltransferase (C16:0), EC 2.3.1.15
   Glycerol 3-phosphate + Palmitoyl-ACP (n-C16:0ACP) -> 1-hexadecanoyl-sn-glycerol 3-phosphate + Acyl carrier protein  (cytosol)
   Genes: WP_008793770.1

57. Glycerol-3-phosphate acyltransferase (C16:1), EC 2.3.1.15
   Glycerol 3-phosphate + Cis-hexadec-9-enoyl-[acyl-carrier protein] (n-C16:1) -> 1-hexadec-9-enoyl-sn-glycerol 3-phosphate + Acyl carrier protein  (cytosol)
   Genes: WP_008793770.1

58. Glycerol-3-phosphate acyltransferase (C18:0), EC 2.3.1.15
   Glycerol 3-phosphate + Octadecanoyl-ACP (n-C18:0ACP) -> 1-octadecanoyl-sn-glycerol 3-phosphate + Acyl carrier protein  (cytosol)
   Genes: WP_008793770.1

59. Glycerol-3-phosphate acyltransferase (C18:1), EC 2.3.1.15
   Glycerol 3-phosphate + Cis-octadec-11-enoyl-[acyl-carrier protein] (n-C18:1) -> 1-octadec-11-enoyl-sn-glycerol 3-phosphate + Acyl carrier protein  (cytosol)
   Genes: WP_008793770.1

60. Glycerol-3-phosphate dehydrogenase (NAD), EC 1.1.1.94
   Glycerol 3-phosphate + NAD+ <-> Dihydroxyacetone phosphate + H+ + NADH  (cytosol)
   Genes: WP_008794539.1 or WP_008794594.1

61. 2-acyl-glycerophospho-ethanolamine acyltransferase (n-C14:0)
   2-Acyl-sn-glycero-3-phosphoethanolamine (n-C14:0) + ATP + Tetradecanoate (n-C14:0) -> AMP + Phosphatidylethanolamine (ditetradecanoyl, n-C14:0) + Diphosphate  (cytosol)
   Genes: WP_008793710.1

62. 2-acyl-glycerophospho-glycerol acyltransferase (n-C14:0)
   2-Acyl-sn-glycero-3-phosphoglycerol (n-C14:0) + ATP + Tetradecanoate (n-C14:0) -> AMP + Phosphatidylglycerol (ditetradecanoyl, n-C14:0) + Diphosphate  (cytosol)
   Genes: WP_008793710.1

63. Lysophospholipase L2 (2-acylglycerophosphotidate, n-C16:1)
   2-hexadec-9-enoyl-sn-glycerol 3-phosphate + H2O -> Glycerol 3-phosphate + 2 H+ + Hexadecenoate (n-C16:1)  (cytosol)

64. 2-acyl-glycerophospho-ethanolamine acyltransferase (n-C16:1)
   2-Acyl-sn-glycero-3-phosphoethanolamine (n-C16:1) + ATP + Hexadecenoate (n-C16:1) -> AMP + Phosphatidylethanolamine (dihexadec-9enoyl, n-C16:1) + Diphosphate  (cytosol)
   Genes: WP_008793710.1

65. 2-acyl-glycerophospho-glycerol acyltransferase (n-C16:1)
   2-Acyl-sn-glycero-3-phosphoglycerol (n-C16:1) + ATP + Hexadecenoate (n-C16:1) -> AMP + Phosphatidylglycerol (dihexadec-9-enoyl, n-C16:1) + Diphosphate  (cytosol)
   Genes: WP_008793710.1

66. Lysophospholipase L2 (2-acylglycerophosphotidate, n-C18:0), EC 3.1.1.5
   2-octadecanoyl-sn-glycerol 3-phosphate + H2O -> Glycerol 3-phosphate + 2 H+ + Octadecanoate (n-C18:0)  (cytosol)

67. 2-acyl-glycerophospho-ethanolamine acyltransferase (n-C18:0), EC 2.3.1.40
   2-Acyl-sn-glycero-3-phosphoethanolamine (n-C18:0) + ATP + Octadecanoate (n-C18:0) -> AMP + Phosphatidylethanolamine (dioctadecanoyl, n-C18:0) + Diphosphate  (cytosol)
   Genes: WP_008793710.1

68. 2-acyl-glycerophospho-glycerol acyltransferase (n-C18:0)
   2-Acyl-sn-glycero-3-phosphoglycerol (n-C18:0) + ATP + Octadecanoate (n-C18:0) -> AMP + Phosphatidylglycerol (dioctadecanoyl, n-C18:0) + Diphosphate  (cytosol)
   Genes: WP_008793710.1

69. Lysophospholipase L2 (2-acylglycerophosphotidate, n-C18:1)
   2-octadec-11-enoyl-sn-glycerol 3-phosphate + H2O -> Glycerol 3-phosphate + 2 H+ + Octadecenoate (n-C18:1)  (cytosol)

70. 2-acyl-glycerophospho-ethanolamine acyltransferase (n-C18:1)
   2-Acyl-sn-glycero-3-phosphoethanolamine (n-C18:1) + ATP + Octadecenoate (n-C18:1) -> AMP + Phosphatidylethanolamine (dioctadec-11-enoyl, n-C18:1) + Diphosphate  (cytosol)
   Genes: WP_008793710.1

71. 2-acyl-glycerophospho-glycerol acyltransferase (n-C18:1)
   2-Acyl-sn-glycero-3-phosphoglycerol (n-C18:1) + ATP + Octadecenoate (n-C18:1) -> AMP + Phosphatidylglycerol (dioctadec-11-enoyl, n-C18:1) + Diphosphate  (cytosol)
   Genes: WP_008793710.1

72. Lysophospholipase L2 (2-acylglycerophosphoethanolamine, n-C12:0)
   2-Acyl-sn-glycero-3-phosphoethanolamine (n-C12:0) + H2O -> Dodecanoate (n-C12:0) + Sn-Glycero-3-phosphoethanolamine + H+  (cytosol)

73. 2-acyl-glycerophospho-ethanolamine acyltransferase (n-C12:0)
   2-Acyl-sn-glycero-3-phosphoethanolamine (n-C12:0) + ATP + Dodecanoate (n-C12:0) -> AMP + Phosphatidylethanolamine (didodecanoyl, n-C12:0) + Diphosphate  (cytosol)
   Genes: WP_008793710.1

74. 2-acyl-glycerophospho-glycerol acyltransferase (n-C12:0)
   2-Acyl-sn-glycero-3-phosphoglycerol (n-C12:0) + ATP + Dodecanoate (n-C12:0) -> AMP + Phosphatidylglycerol (didodecanoyl, n-C12:0) + Diphosphate  (cytosol)
   Genes: WP_008793710.1

75. Glycerophosphodiester phosphodiesterase (Glycerophosphoethanolamine), EC 3.1.4.46
   Sn-Glycero-3-phosphoethanolamine + H2O -> Ethanolamine + Glycerol 3-phosphate + H+  (cytosol)
   Genes: WP_008793733.1 or WP_008794561.1

76. Lysophospholipase L2 (2-acylglycerophosphoethanolamine, n-C14:0)
   2-Acyl-sn-glycero-3-phosphoethanolamine (n-C14:0) + H2O -> Sn-Glycero-3-phosphoethanolamine + H+ + Tetradecanoate (n-C14:0)  (cytosol)

77. Lysophospholipase L2 (2-acylglycerophosphoethanolamine, n-C16:0), EC 3.1.1.5
   2-Acyl-sn-glycero-3-phosphoethanolamine (n-C16:0) + H2O -> Sn-Glycero-3-phosphoethanolamine + H+ + Hexadecanoate (n-C16:0)  (cytosol)

78. 2-acyl-glycerophospho-ethanolamine acyltransferase (n-C16:0), EC 2.3.1.40
   2-Acyl-sn-glycero-3-phosphoethanolamine (n-C16:0) + ATP + Hexadecanoate (n-C16:0) -> AMP + Phosphatidylethanolamine (dihexadecanoyl, n-C16:0) + Diphosphate  (cytosol)
   Genes: WP_008793710.1

79. 2-acyl-glycerophospho-glycerol acyltransferase (n-C16:0)
   2-Acyl-sn-glycero-3-phosphoglycerol (n-C16:0) + ATP + Hexadecanoate (n-C16:0) -> AMP + Phosphatidylglycerol (dihexadecanoyl, n-C16:0) + Diphosphate  (cytosol)
   Genes: WP_008793710.1

80. Lysophospholipase L2 (2-acylglycerophosphoethanolamine, n-C16:1)
   2-Acyl-sn-glycero-3-phosphoethanolamine (n-C16:1) + H2O -> Sn-Glycero-3-phosphoethanolamine + H+ + Hexadecenoate (n-C16:1)  (cytosol)

81. Lysophospholipase L2 (2-acylglycerophosphoethanolamine, n-C18:0), EC 3.1.1.5
   2-Acyl-sn-glycero-3-phosphoethanolamine (n-C18:0) + H2O -> Sn-Glycero-3-phosphoethanolamine + H+ + Octadecanoate (n-C18:0)  (cytosol)

82. Lysophospholipase L2 (2-acylglycerophosphoethanolamine, n-C18:1)
   2-Acyl-sn-glycero-3-phosphoethanolamine (n-C18:1) + H2O -> Sn-Glycero-3-phosphoethanolamine + H+ + Octadecenoate (n-C18:1)  (cytosol)

83. Lysophospholipase L2 (2-acylglycerophosphoglycerol, n-C12:0)
   2-Acyl-sn-glycero-3-phosphoglycerol (n-C12:0) + H2O -> Dodecanoate (n-C12:0) + Glycerophosphoglycerol + H+  (cytosol)

84. Glycerophosphodiester phosphodiesterase (Glycerophosphoglycerol), EC 3.1.4.46
   Glycerophosphoglycerol + H2O -> Glycerol + Glycerol 3-phosphate + H+  (cytosol)
   Genes: WP_008793733.1 or WP_008794561.1

85. Lysophospholipase L2 (2-acylglycerophosphoglycerol, n-C14:0)
   2-Acyl-sn-glycero-3-phosphoglycerol (n-C14:0) + H2O -> Glycerophosphoglycerol + H+ + Tetradecanoate (n-C14:0)  (cytosol)

86. Lysophospholipase L2 (2-acylglycerophosphoglycerol, n-C14:1)
   2-Acyl-sn-glycero-3-phosphoglycerol (n-C14:1) + H2O -> Glycerophosphoglycerol + H+ + Tetradecenoate (n-C14:1)  (cytosol)

87. 2-acyl-glycerophospho-ethanolamine acyltransferase (n-C14:1)
   2-Acyl-sn-glycero-3-phosphoethanolamine (n-C14:1) + ATP + Tetradecenoate (n-C14:1) -> AMP + Phosphatidylethanolamine (ditetradec-7-enoyl, n-C14:1) + Diphosphate  (cytosol)
   Genes: WP_008793710.1

88. 2-acyl-glycerophospho-glycerol acyltransferase (n-C14:1)
   2-Acyl-sn-glycero-3-phosphoglycerol (n-C14:1) + ATP + Tetradecenoate (n-C14:1) -> AMP + Phosphatidylglycerol (ditetradec-7-enoyl, n-C14:1) + Diphosphate  (cytosol)
   Genes: WP_008793710.1

89. Lysophospholipase L2 (2-acylglycerophosphoglycerol, n-C16:0)
   2-Acyl-sn-glycero-3-phosphoglycerol (n-C16:0) + H2O -> Glycerophosphoglycerol + H+ + Hexadecanoate (n-C16:0)  (cytosol)

90. Lysophospholipase L2 (2-acylglycerophosphoglycerol, n-C18:1)
   2-Acyl-sn-glycero-3-phosphoglycerol (n-C18:1) + H2O -> Glycerophosphoglycerol + H+ + Octadecenoate (n-C18:1)  (cytosol)

91. Phosphatidylglycerol phosphate phosphatase (periplasm, n-C14:0), EC 3.1.3.27
   H2O + Phosphatidylglycerophosphate (didodecanoyl, n-C12:0) -> Phosphatidylglycerol (didodecanoyl, n-C12:0) + Phosphate  (periplasm)
   Genes: WP_005965499.1

92. Phospholipase A1 (phosphatidylglycerol, n-C12:0) (periplasm)
   H2O + Phosphatidylglycerol (didodecanoyl, n-C12:0) -> 2-Acyl-sn-glycero-3-phosphoglycerol (n-C12:0) + Dodecanoate (n-C12:0) + H+  (periplasm)

93. Phosphatidylglycerol phosphate phosphatase (periplasm, n-C14:0)
   H2O + Phosphatidylglycerophosphate (ditetradecanoyl, n-C14:0) -> Phosphatidylglycerol (ditetradecanoyl, n-C14:0) + Phosphate  (periplasm)
   Genes: WP_005965499.1

94. Phospholipase A1 (phosphatidylglycerol, n-C14:0) (periplasm)
   H2O + Phosphatidylglycerol (ditetradecanoyl, n-C14:0) -> 2-Acyl-sn-glycero-3-phosphoglycerol (n-C14:0) + H+ + Tetradecanoate (n-C14:0)  (periplasm)

95. Phosphatidylglycerol phosphate phosphatase (periplasm, n-C14:1)
   H2O + Phosphatidylglycerophosphate (ditetradec-7-enoyl, n-C14:1) -> Phosphatidylglycerol (ditetradec-7-enoyl, n-C14:1) + Phosphate  (periplasm)
   Genes: WP_005965499.1

96. Phospholipase A1 (phosphatidylglycerol, n-C14:1) (periplasm)
   H2O + Phosphatidylglycerol (ditetradec-7-enoyl, n-C14:1) -> 2-Acyl-sn-glycero-3-phosphoglycerol (n-C14:1) + H+ + Tetradecenoate (n-C14:1)  (periplasm)

97. Phosphatidylglycerol phosphate phosphatase (periplasm, n-C16:0), EC 3.1.3.27
   H2O + Phosphatidylglycerophosphate (dihexadecanoyl, n-C16:0) -> Phosphatidylglycerol (dihexadecanoyl, n-C16:0) + Phosphate  (periplasm)
   Genes: WP_005965499.1

98. Phospholipase A1 (phosphatidylglycerol, n-C16:0) (periplasm)
   H2O + Phosphatidylglycerol (dihexadecanoyl, n-C16:0) -> 2-Acyl-sn-glycero-3-phosphoglycerol (n-C16:0) + H+ + Hexadecanoate (n-C16:0)  (periplasm)

99. Phosphatidylglycerol phosphate phosphatase (periplasm, n-C16:1), EC 3.1.3.27
   H2O + Phosphatidylglycerophosphate (dihexadec-9-enoyl, n-C16:1) -> Phosphatidylglycerol (dihexadec-9-enoyl, n-C16:1) + Phosphate  (periplasm)
   Genes: WP_005965499.1

100. Cardiolipin synthase (periplasmic, n-C16:1)
   2 Phosphatidylglycerol (dihexadec-9-enoyl, n-C16:1) <-> Cardiolipin (tetrahexadec-9-enoyl, n-C16:1) + Glycerol  (periplasm)

101. Cardiolipin hydrolase (periplasm, n-C16:1)
   Cardiolipin (tetrahexadec-9-enoyl, n-C16:1) + H2O -> H+ + 1,2-dihexadec-9-enoyl-sn-glycerol 3-phosphate + Phosphatidylglycerol (dihexadec-9-enoyl, n-C16:1)  (periplasm)

102. Phospholipase A1 (phosphatidate, n-C16:1) (periplasm)
   H2O + 1,2-dihexadec-9-enoyl-sn-glycerol 3-phosphate -> 2-hexadec-9-enoyl-sn-glycerol 3-phosphate + Hexadecenoate (n-C16:1)  (periplasm)

103. Phospholipase A1 (phosphatidylglycerol, n-C16:1) (periplasm)
   H2O + Phosphatidylglycerol (dihexadec-9-enoyl, n-C16:1) -> 2-Acyl-sn-glycero-3-phosphoglycerol (n-C16:1) + H+ + Hexadecenoate (n-C16:1)  (periplasm)

104. Phosphatidylglycerol phosphate phosphatase (periplasm, n-C18:0), EC 3.1.3.27
   H2O + Phosphatidylglycerophosphate (dioctadecanoyl, n-C18:0) -> Phosphatidylglycerol (dioctadecanoyl, n-C18:0) + Phosphate  (periplasm)
   Genes: WP_005965499.1

105. Phospholipase A1 (phosphatidylglycerol, n-C18:0) (periplasm)
   H2O + Phosphatidylglycerol (dioctadecanoyl, n-C18:0) -> 2-Acyl-sn-glycero-3-phosphoglycerol (n-C18:0) + H+ + Octadecanoate (n-C18:0)  (periplasm)

106. Phospholipase A2 (phosphatidylglycerol, n-C18:0) (periplasm)
   H2O + Phosphatidylglycerol (dioctadecanoyl, n-C18:0) -> 1-Acyl-sn-glycero-3-phosphoglycerol (n-C18:0) + H+ + Octadecanoate (n-C18:0)  (periplasm)

107. Lysophospholipase L1 (2-acylglycerophosphoglycerol, n-C18:0) (periplasm)
   1-Acyl-sn-glycero-3-phosphoglycerol (n-C18:0) + H2O -> Glycerophosphoglycerol + H+ + Octadecanoate (n-C18:0)  (periplasm)

108. Phosphatidylglycerol phosphate phosphatase (periplasm, n-C18:1), EC 3.1.3.27
   H2O + Phosphatidylglycerophosphate (dioctadec-11-enoyl, n-C18:1) -> Phosphatidylglycerol (dioctadec-11-enoyl, n-C18:1) + Phosphate  (periplasm)
   Genes: WP_005965499.1

109. Phospholipase A1 (phosphatidylglycerol, n-C18:1) (periplasm)
   H2O + Phosphatidylglycerol (dioctadec-11-enoyl, n-C18:1) -> 2-Acyl-sn-glycero-3-phosphoglycerol (n-C18:1) + H+ + Octadecenoate (n-C18:1)  (periplasm)

110. Phospholipase A1 (phosphatidate, n-C14:0) (periplasm), EC 3.1.1.32
   H2O + 1,2-ditetradecanoyl-sn-glycerol 3-phosphate -> 2-tetradecanoyl-sn-glycerol 3-phosphate + Tetradecanoate (n-C14:0)  (periplasm)

111. Phospholipase A1 (phosphatidate, n-C18:0) (periplasm), EC 3.1.1.32
   H2O + 1,2-dioctadecanoyl-sn-glycerol 3-phosphate -> 2-octadecanoyl-sn-glycerol 3-phosphate + Octadecanoate (n-C18:0)  (periplasm)

112. Phospholipase A1 (phosphatidate, n-C18:1) (periplasm)
   H2O + 1,2-dioctadec-11-enoyl-sn-glycerol 3-phosphate -> 2-octadec-11-enoyl-sn-glycerol 3-phosphate + Octadecenoate (n-C18:1)  (periplasm)

113. Phospholipase A1 (phosphatidylethanolamine, n-C12:0) (periplasm)
   H2O + Phosphatidylethanolamine (didodecanoyl, n-C12:0) -> 2-Acyl-sn-glycero-3-phosphoethanolamine (n-C12:0) + Dodecanoate (n-C12:0) + H+  (periplasm)

114. Phospholipase A1 (phosphatidylethanolamine, n-C14:0) (periplasm)
   H2O + Phosphatidylethanolamine (ditetradecanoyl, n-C14:0) -> 2-Acyl-sn-glycero-3-phosphoethanolamine (n-C14:0) + H+ + Tetradecanoate (n-C14:0)  (periplasm)

115. Phospholipase A1 (phosphatidylethanolamine, n-C14:1) (periplasm)
   H2O + Phosphatidylethanolamine (ditetradec-7-enoyl, n-C14:1) -> 2-Acyl-sn-glycero-3-phosphoethanolamine (n-C14:1) + H+ + Tetradecenoate (n-C14:1)  (periplasm)

116. Phospholipase A1 (phosphatidylethanolamine, n-C16:0) (periplasm), EC 3.1.1.32
   H2O + Phosphatidylethanolamine (dihexadecanoyl, n-C16:0) -> 2-Acyl-sn-glycero-3-phosphoethanolamine (n-C16:0) + H+ + Hexadecanoate (n-C16:0)  (periplasm)

117. Phospholipase A1 (phosphatidylethanolamine, n-C16:1) (periplasm)
   H2O + Phosphatidylethanolamine (dihexadec-9enoyl, n-C16:1) -> 2-Acyl-sn-glycero-3-phosphoethanolamine (n-C16:1) + H+ + Hexadecenoate (n-C16:1)  (periplasm)

118. Phospholipase A1 (phosphatidylethanolamine, n-C18:0) (periplasm), EC 3.1.1.32
   H2O + Phosphatidylethanolamine (dioctadecanoyl, n-C18:0) -> 2-Acyl-sn-glycero-3-phosphoethanolamine (n-C18:0) + H+ + Octadecanoate (n-C18:0)  (periplasm)

119. Phospholipase A1 (phosphatidylethanolamine, n-C18:1) (periplasm)
   H2O + Phosphatidylethanolamine (dioctadec-11-enoyl, n-C18:1) -> 2-Acyl-sn-glycero-3-phosphoethanolamine (n-C18:1) + H+ + Octadecenoate (n-C18:1)  (periplasm)

120. Phospholipase A2 (phosphatidate, n-C16:0) (periplasm), EC 3.1.1.4
   H2O + 1,2-dihexadecanoyl-sn-glycerol 3-phosphate -> 1-hexadecanoyl-sn-glycerol 3-phosphate + H+ + Hexadecanoate (n-C16:0)  (periplasm)

121. Lysophospholipase L1 (2-acylglycerophosphotidate, n-C16:0) (periplasm), EC 3.1.1.5
   1-hexadecanoyl-sn-glycerol 3-phosphate + H2O -> Glycerol 3-phosphate + H+ + Hexadecanoate (n-C16:0)  (periplasm)